Biosynthesis of cofactors - Alkalicoccus halolimnae (part 2 of 2)
KEGG pathway ahal01240
Organism: Alkalicoccus halolimnae (Prokaryotes > Bacteria > Bacilli > Alkalicoccus)
Genes are placed on KEGG's reference pathway by orthology. The organism may not use every step.

[Pimeloyl-ACP biosynthesis, BioC-BioH pathway, malonyl-ACP => pimeloyl-ACP (module M00572, partly present)]
9. Enoylpimeloyl-[acp] methyl ester => Pimeloyl-[acyl-carrier protein] methyl ester. Enoylpimeloyl-[acp] methyl ester + NADPH + H+ <=> Pimeloyl-[acyl-carrier protein] methyl ester + NADP+ (R10122, EC 1.3.1.10). Catalysed by enoyl-[acyl-carrier protein] reductase I: fabI.
10. Pimeloyl-[acyl-carrier protein] methyl ester => Pimeloyl-[acyl-carrier protein]. Reaction R09725. No gene is listed for this step.

[Thiamine biosynthesis, prokaryotes, AIR (+ DXP/glycine) => TMP/TPP (module M00895, partly present)]
1. Sulfur-carrier protein => Adenylyl-[sulfur-carrier protein]. Sulfur-carrier protein + ATP <=> Adenylyl-[sulfur-carrier protein] + Diphosphate (R07459, EC 2.7.7.73). Catalysed by sulfur carrier protein ThiS adenylyltransferase: FTX54_005275.
2. Adenylyl-[sulfur-carrier protein] => Thiocarboxy-[sulfur-carrier protein]. [Enzyme]-S-sulfanylcysteine + Adenylyl-[sulfur-carrier protein] + Reduced acceptor <=> AMP + Thiocarboxy-[sulfur-carrier protein] + [Enzyme]-cysteine + Acceptor (R07461, EC 2.8.1.4). Catalysed by tRNA uracil 4-sulfurtransferase: thiI (FTX54_012885).
3. New starting compound: Glycine => Iminoglycine. Glycine + Oxygen <=> Iminoglycine + Hydrogen peroxide (R07463, EC 1.4.3.19). Catalysed by glycine oxidase: thiO (FTX54_005260).
4. 1-Deoxy-D-xylulose 5-phosphate + Iminoglycine + Thiocarboxy-[sulfur-carrier protein] => 2-[(2R,5Z)-2-Carboxy-4-methylthiazol-5(2H)-ylidene]ethyl phosphate. 1-Deoxy-D-xylulose 5-phosphate + Iminoglycine + Thiocarboxy-[sulfur-carrier protein] <=> 2-[(2R,5Z)-2-Carboxy-4-methylthiazol-5(2H)-ylidene]ethyl phosphate + Sulfur-carrier protein + 2 H2O (R10247, EC 2.8.1.10). Catalysed by thiazole synthase: FTX54_005270.
5. 2-[(2R,5Z)-2-Carboxy-4-methylthiazol-5(2H)-ylidene]ethyl phosphate <=> 2-(2-Carboxy-4-methylthiazol-5-yl)ethyl phosphate (R09977, EC 5.3.99.10). Catalysed by thiazole tautomerase (transcriptional regulator TenI): FTX54_005255.
6. New starting compound: Aminoimidazole ribotide => 4-Amino-2-methyl-5-(phosphooxymethyl)pyrimidine. Reaction R03472. No gene is listed for this step.
7. 4-Amino-2-methyl-5-(phosphooxymethyl)pyrimidine => 4-Amino-5-hydroxymethyl-2-methylpyrimidine diphosphate. ATP + 4-Amino-2-methyl-5-(phosphooxymethyl)pyrimidine <=> ADP + 4-Amino-5-hydroxymethyl-2-methylpyrimidine diphosphate (R04509, EC 2.7.4.7). Catalysed by hydroxymethylpyrimidine/phosphomethylpyrimidine kinase: thiD (FTX54_005285).
8. 4-Amino-5-hydroxymethyl-2-methylpyrimidine diphosphate + 2-(2-Carboxy-4-methylthiazol-5-yl)ethyl phosphate => Thiamin monophosphate. 4-Amino-5-hydroxymethyl-2-methylpyrimidine diphosphate + 2-(2-Carboxy-4-methylthiazol-5-yl)ethyl phosphate <=> Thiamin monophosphate + Diphosphate + CO2 (R10712, EC 2.5.1.3). Catalysed by thiamine-phosphate pyrophosphorylase: thiE (FTX54_005280).
9. Thiamin monophosphate => Thiamin diphosphate. ATP + Thiamin monophosphate <=> ADP + Thiamin diphosphate (R00617, EC 2.7.4.16). Catalysed by thiamine-monophosphate kinase: thiL (FTX54_003965).

[Tetrahydrofolate biosynthesis, mediated by ribA and trpF, GTP => THF (module M00840, partly present)]
1. GTP => 2,5-Diamino-6-(5-phospho-D-ribosylamino)pyrimidin-4(3H)-one. Reaction R00425 (FTX54_007760), as in step 1 of module M00125.
2. 2,5-Diamino-6-(5-phospho-D-ribosylamino)pyrimidin-4(3H)-one => Dihydroneopterin phosphate. Reaction R11072. No gene is listed for this step.
3. Dihydroneopterin phosphate => 7,8-Dihydroneopterin. Reaction R04621. No gene is listed for this step.
4. 7,8-Dihydroneopterin => 6-(Hydroxymethyl)-7,8-dihydropterin. 7,8-Dihydroneopterin <=> Glycolaldehyde + 6-(Hydroxymethyl)-7,8-dihydropterin (R03504, EC 4.1.2.25). Catalysed by 7,8-dihydroneopterin aldolase/epimerase/oxygenase: folB (FTX54_000395).
5. 6-(Hydroxymethyl)-7,8-dihydropterin => 6-Hydroxymethyl-7,8-dihydropterin diphosphate. ATP + 6-(Hydroxymethyl)-7,8-dihydropterin <=> AMP + 6-Hydroxymethyl-7,8-dihydropterin diphosphate (R03503, EC 2.7.6.3). Catalysed by 2-amino-4-hydroxy-6-hydroxymethyldihydropteridine diphosphokinase: folK (FTX54_000400).
6. From the product of step 4: 6-(Hydroxymethyl)-7,8-dihydropterin => Dihydropteroate. 6-(Hydroxymethyl)-7,8-dihydropterin + 4-Aminobenzoate <=> Dihydropteroate + H2O (R03066, EC 2.5.1.15). Catalysed by dihydropteroate synthase: folP (FTX54_000390).
7. From the product of step 5: 6-Hydroxymethyl-7,8-dihydropterin diphosphate => Dihydropteroate. 6-Hydroxymethyl-7,8-dihydropterin diphosphate + 4-Aminobenzoate <=> Diphosphate + Dihydropteroate (R03067, EC 2.5.1.15). Catalysed by dihydropteroate synthase: folP.
8. Dihydropteroate => Dihydrofolate. ATP + Dihydropteroate + L-Glutamate <=> ADP + Orthophosphate + Dihydrofolate (R02237, EC 6.3.2.12, 6.3.2.17). Catalysed by dihydrofolate synthase / folylpolyglutamate synthase: FTX54_012305.
9. Dihydrofolate <=> Tetrahydrofolate. Tetrahydrofolate + NAD+ <=> Dihydrofolate + NADH + H+ (R00936, EC 1.5.1.3). Catalysed by dihydrofolate reductase: FTX54_013715. Alternatively: Tetrahydrofolate + NADP+ <=> Dihydrofolate + NADPH + H+ (R00939, EC 1.5.1.3). Catalysed by dihydrofolate reductase: FTX54_013715.

[De novo pyrimidine biosynthesis, glutamine (+ PRPP) => UMP (module M00051, partly present)]
1. L-Glutamine => Carbamoyl phosphate. 2 ATP + L-Glutamine + HCO3- + H2O <=> 2 ADP + Orthophosphate + L-Glutamate + Carbamoyl phosphate (R00575, EC 6.3.5.5). Catalysed by carbamoyl-phosphate synthase large subunit: carB (FTX54_008560), carB (FTX54_009670), FTX54_010815, FTX54_013220; carbamoyl-phosphate synthase small subunit: FTX54_008555, FTX54_009675.
2. Carbamoyl phosphate => N-Carbamoyl-L-aspartate. Carbamoyl phosphate + L-Aspartate <=> Orthophosphate + N-Carbamoyl-L-aspartate (R01397, EC 2.1.3.2). Catalysed by aspartate carbamoyltransferase catalytic subunit: FTX54_009685.
3. N-Carbamoyl-L-aspartate => (S)-Dihydroorotate. (S)-Dihydroorotate + H2O <=> N-Carbamoyl-L-aspartate (R01993, EC 3.5.2.3). Catalysed by dihydroorotase: FTX54_009680.
4. (S)-Dihydroorotate => Orotate. (S)-Dihydroorotate + NAD+ <=> Orotate + H+ + NADH (R01869, EC 1.3.1.14). Catalysed by dihydroorotate dehydrogenase electron transfer subunit: FTX54_009665; dihydroorotate dehydrogenase (NAD+) catalytic subunit: FTX54_009660.
5. Orotate + 5-Phospho-alpha-D-ribose 1-diphosphate => Orotidine 5'-phosphate. Orotidine 5'-phosphate + Diphosphate <=> Orotate + 5-Phospho-alpha-D-ribose 1-diphosphate (R01870, EC 2.4.2.10). Catalysed by orotate phosphoribosyltransferase: pyrE (FTX54_009650).
6. Orotidine 5'-phosphate => UMP. Orotidine 5'-phosphate <=> UMP + CO2 (R00965, EC 4.1.1.23). Catalysed by orotidine-5'-phosphate decarboxylase: pyrF (FTX54_009655).

[Menaquinone biosynthesis, futalosine pathway (module M00930, partly present)]
1. Chorismate => 3-[(1-Carboxyvinyl)oxy]benzoate. Chorismate <=> 3-[(1-Carboxyvinyl)oxy]benzoate + H2O (R10666, EC 4.2.1.151). Catalysed by chorismate dehydratase: FTX54_007990.
2. 3-[(1-Carboxyvinyl)oxy]benzoate => 6-Amino-6-deoxyfutalosine. S-Adenosyl-L-methionine + 3-[(1-Carboxyvinyl)oxy]benzoate + H2O <=> 6-Amino-6-deoxyfutalosine + L-Methionine + HCO3- (R10667, EC 2.5.1.120). Catalysed by aminodeoxyfutalosine synthase: mqnE (FTX54_013645).
3. 6-Amino-6-deoxyfutalosine => Futalosine. Reaction R10695. No gene is listed for this step.
4. Futalosine => Dehypoxanthine futalosine. Futalosine + H2O <=> Dehypoxanthine futalosine + Hypoxanthine (R08587, EC 3.2.2.26). Catalysed by futalosine hydrolase: FTX54_003270.
5. Dehypoxanthine futalosine => Cyclic dehypoxanthine futalosine. Dehypoxanthine futalosine + S-Adenosyl-L-methionine <=> Cyclic dehypoxanthine futalosine + 5'-Deoxyadenosine + L-Methionine (R08588, EC 1.21.98.1). Catalysed by cyclic dehypoxanthinyl futalosine synthase: mqnC (FTX54_012680).
6. Cyclic dehypoxanthine futalosine => 1,4-Dihydroxy-6-naphthoate. Cyclic dehypoxanthine futalosine <=> 1,4-Dihydroxy-6-naphthoate + Glycerone (R08589, EC 4.1.99.29). Catalysed by 5,8-dihydroxy-2-naphthoate synthase: FTX54_003275.

[Further reactions]
Sirohydrochlorin => Cobalt-sirohydrochlorin. Sirohydrochlorin + Cobalt ion <=> Cobalt-sirohydrochlorin + 2 H+ (R05807, EC 4.99.1.3). Catalysed by sirohydrochlorin cobaltochelatase: FTX54_001640.
1,4-Dihydroxy-2-naphthoate + all-trans-Polyprenyl diphosphate => Demethylmenaquinol. all-trans-Polyprenyl diphosphate + 1,4-Dihydroxy-2-naphthoate <=> Demethylmenaquinol + Diphosphate + CO2 (R10757, EC 2.5.1.74). Catalysed by 1,4-dihydroxy-2-naphthoate polyprenyltransferase: menA (FTX54_008505), FTX54_011645.
Demethylmenaquinol => Menaquinol. Demethylmenaquinol + S-Adenosyl-L-methionine <=> Menaquinol + S-Adenosyl-L-homocysteine (R09736, EC 2.1.1.163). Catalysed by demethylmenaquinone methyltransferase / 2-methoxy-6-polyprenyl-1,4-benzoquinol methylase: FTX54_007980.
4-Hydroxybenzoate + all-trans-Polyprenyl diphosphate => 4-Hydroxy-3-polyprenylbenzoate. all-trans-Polyprenyl diphosphate + 4-Hydroxybenzoate <=> 4-Hydroxy-3-polyprenylbenzoate + Diphosphate (R05000, EC 2.5.1.39). Catalysed by 4-hydroxybenzoate polyprenyltransferase: FTX54_007985.
4-Hydroxy-3-polyprenylbenzoate => 2-Polyprenylphenol. 2-Polyprenylphenol + CO2 <=> 4-Hydroxy-3-polyprenylbenzoate (R04985, EC 4.1.1.98). Catalysed by 4-hydroxy-3-polyprenylbenzoate decarboxylase: FTX54_013390; flavin prenyltransferase: FTX54_003165.
2-Methoxy-6-all-trans-polyprenyl-1,4-benzoquinol => 5-Methoxy-2-methyl-3-(all-trans-polyprenyl)benzene-1,4-diol. S-Adenosyl-L-methionine + 2-Methoxy-6-all-trans-polyprenyl-1,4-benzoquinol <=> S-Adenosyl-L-homocysteine + 5-Methoxy-2-methyl-3-(all-trans-polyprenyl)benzene-1,4-diol (R09737, EC 2.1.1.201). Catalysed by demethylmenaquinone methyltransferase / 2-methoxy-6-polyprenyl-1,4-benzoquinol methylase: FTX54_007980.
L-Formylkynurenine => L-Kynurenine. L-Formylkynurenine + H2O <=> Formate + L-Kynurenine (R01959, EC 3.5.1.9). Catalysed by arylformamidase: FTX54_008240.
3-Hydroxy-L-kynurenine => 3-Hydroxyanthranilate. 3-Hydroxy-L-kynurenine + H2O <=> 3-Hydroxyanthranilate + L-Alanine (R02668, EC 3.7.1.3). Catalysed by kynureninase: kynU (FTX54_005345).
Nicotinate D-ribonucleotide => Deamino-NAD+. ATP + Nicotinate D-ribonucleotide <=> Diphosphate + Deamino-NAD+ (R03005, EC 2.7.7.18). Catalysed by nicotinate-nucleotide adenylyltransferase: nadD (FTX54_006860).
Deamino-NAD+ => NAD+. ATP + Deamino-NAD+ + Ammonia <=> AMP + Diphosphate + NAD+ (R00189, EC 6.3.1.5). Catalysed by NAD+ synthase: nadE (FTX54_008935).
D-Fructose 6-phosphate => D-Mannose 6-phosphate. D-Mannose 6-phosphate <=> D-Fructose 6-phosphate (R00772, EC 5.3.1.8). Catalysed by mannose-6-phosphate isomerase: FTX54_014160.
D-Glucose 1-phosphate => UDP-glucose. UTP + D-Glucose 1-phosphate <=> Diphosphate + UDP-glucose (R00289, EC 2.7.7.9). Catalysed by UTP--glucose-1-phosphate uridylyltransferase: galU (FTX54_014855).
UDP-glucose => UDP-glucuronate. UDP-glucose + H2O + 2 NAD+ <=> UDP-glucuronate + 2 NADH + 2 H+ (R00286, EC 1.1.1.22). Catalysed by UDPglucose 6-dehydrogenase: FTX54_014860.
beta-D-Glucuronoside => D-Glucuronate. H2O + beta-D-Glucuronoside <=> D-Glucuronate + Alcohol (R01478, EC 3.2.1.31). Catalysed by beta-glucuronidase: uidA (FTX54_015040).
2-Oxo-3-hydroxy-4-phosphobutanoate <=> O-Phospho-4-hydroxy-L-threonine. O-Phospho-4-hydroxy-L-threonine + 2-Oxoglutarate <=> 2-Oxo-3-hydroxy-4-phosphobutanoate + L-Glutamate (R05085, EC 2.6.1.52). Catalysed by phosphoserine aminotransferase: serC (FTX54_006490).
Thiamine => Thiamin diphosphate. ATP + Thiamine <=> AMP + Thiamin diphosphate (R00619, EC 2.7.6.2). Catalysed by thiamine pyrophosphokinase: FTX54_009505.
3-Aminopropanal => beta-Alanine. 3-Aminopropanal + NAD+ + H2O <=> beta-Alanine + NADH + H+ (R00904, EC 1.2.1.3). Catalysed by aldehyde dehydrogenase (NAD+): FTX54_005410.
[Lipoyl-carrier protein E2]-N6-octanoyl-L-lysine => Enzyme N6-(dihydrolipoyl)lysine. [Lipoyl-carrier protein E2]-N6-octanoyl-L-lysine + [Fe-S] cluster scaffold protein carrying a [4Fe-4S]2+ cluster + 2 S-Adenosyl-L-methionine + 2 Reduced [2Fe-2S] ferredoxin + 8 H+ <=> Enzyme N6-(dihydrolipoyl)lysine + [Fe-S] cluster scaffold protein + 2 Hydrogen sulfide + 4 Fe2+ + 2 L-Methionine + 2 5'-Deoxyadenosine + 2 Oxidized [2Fe-2S] ferredoxin (R12423, EC 2.8.1.8). Catalysed by lipoyl synthase: lipA.
D-Ribose 5-phosphate + D-Glyceraldehyde 3-phosphate + L-Glutamine => Pyridoxal phosphate. D-Ribose 5-phosphate + D-Glyceraldehyde 3-phosphate + L-Glutamine <=> Pyridoxal phosphate + L-Glutamate + 3 H2O + Orthophosphate (R10089, EC 4.3.3.6). Catalysed by pyridoxal 5'-phosphate synthase pdxS subunit: pdxS (FTX54_000065); pyridoxal 5'-phosphate synthase pdxT subunit: pdxT (FTX54_000070).
4-Amino-4-deoxychorismate => 4-Aminobenzoate. 4-Amino-4-deoxychorismate <=> 4-Aminobenzoate + Pyruvate (R05553, EC 4.1.3.38). Catalysed by 4-amino-4-deoxychorismate lyase: pabC (FTX54_000385).
Phylloquinone => Phylloquinol. Phylloquinone + NADH + H+ <=> Phylloquinol + NAD+ (R03816, EC 1.6.5.2). Catalysed by NAD(P)H dehydrogenase (quinone): FTX54_012000; NAD(P)H dehydrogenase (quinone): wrbA (FTX54_001425), wrbA (FTX54_013155); NAD(P)H dehydrogenase (quinone): FTX54_011430.
Heme => Heme O. Heme + H2O + trans,trans-Farnesyl diphosphate <=> Heme O + Diphosphate (R07411, EC 2.5.1.141). Catalysed by heme o synthase: cyoE (FTX54_002405), cyoE (FTX54_009885).
Heme O => Heme A. Heme O + H2O + 2 Acceptor <=> Heme A + 2 Reduced acceptor (R07412, EC 1.17.99.9). Catalysed by heme a synthase: FTX54_009890.
GTP => 7,8-Dihydroneopterin 3'-triphosphate. GTP + H2O <=> 7,8-Dihydroneopterin 3'-triphosphate + Formate (R00424, EC 3.5.4.16). Catalysed by GTP cyclohydrolase IA: folE (FTX54_007965).
7,8-Dihydroneopterin 3'-triphosphate => 6-Pyruvoyltetrahydropterin. 7,8-Dihydroneopterin 3'-triphosphate <=> 6-Pyruvoyltetrahydropterin + Triphosphate (R04286, EC 4.2.3.12). Catalysed by 6-pyruvoyltetrahydropterin/6-carboxytetrahydropterin synthase: queD (FTX54_010325).
4-Methyl-5-(2-phosphooxyethyl)thiazole + 4-Amino-5-hydroxymethyl-2-methylpyrimidine diphosphate => Thiamin monophosphate. 4-Amino-5-hydroxymethyl-2-methylpyrimidine diphosphate + 4-Methyl-5-(2-phosphooxyethyl)thiazole <=> Diphosphate + Thiamin monophosphate (R03223, EC 2.5.1.3). Catalysed by thiamine-phosphate pyrophosphorylase: thiE.
Menaquinone => Menaquinol. Menaquinone + H+ + NADH <=> Menaquinol + NAD+ (R02964, EC 1.6.5.2). Catalysed by NAD(P)H dehydrogenase (quinone): FTX54_012000; NAD(P)H dehydrogenase (quinone): wrbA; NAD(P)H dehydrogenase (quinone): FTX54_011430.
NAD+ => NADP+. ATP + NAD+ <=> ADP + NADP+ (R00104, EC 2.7.1.23). Catalysed by NAD+ kinase: FTX54_010450, FTX54_012875.
Dihydrofolate <=> Folate. Dihydrofolate + NAD+ <=> Folate + NADH + H+ (R02235, EC 1.5.1.3). Catalysed by dihydrofolate reductase: FTX54_013715.
Folate => Tetrahydrofolate. Tetrahydrofolate + 2 NAD+ <=> Folate + 2 NADH + 2 H+ (R00937, EC 1.5.1.3). Catalysed by dihydrofolate reductase: FTX54_013715.
Tetrahydrofolate <=> THF-L-glutamate. ATP + Tetrahydrofolate + L-Glutamate <=> ADP + Orthophosphate + THF-L-glutamate (R00942, EC 6.3.2.17). Catalysed by dihydrofolate synthase / folylpolyglutamate synthase: FTX54_012305.
Folate => Tetrahydrofolate. Tetrahydrofolate + 2 NADP+ <=> Folate + 2 NADPH + 2 H+ (R00940, EC 1.5.1.3). Catalysed by dihydrofolate reductase: FTX54_013715.
Dihydrofolate <=> Folate. Dihydrofolate + NADP+ <=> Folate + NADPH + H+ (R02236, EC 1.5.1.3). Catalysed by dihydrofolate reductase: FTX54_013715.
UDP-glucuronate <=> UDP-D-galacturonate (R01385, EC 5.1.3.6). Catalysed by UDP-glucuronate 4-epimerase: FTX54_014835.
Thiamine => 5-(2-Hydroxyethyl)-4-methylthiazole + 4-Amino-5-hydroxymethyl-2-methylpyrimidine. Thiamine + H2O <=> 4-Amino-5-hydroxymethyl-2-methylpyrimidine + 5-(2-Hydroxyethyl)-4-methylthiazole + H+ (R02133, EC 3.5.99.2). Catalysed by thiaminase (transcriptional activator TenA): tenA (FTX54_003480), tenA (FTX54_011135).
4-Amino-5-hydroxymethyl-2-methylpyrimidine => 4-Amino-2-methyl-5-(phosphooxymethyl)pyrimidine. ATP + 4-Amino-5-hydroxymethyl-2-methylpyrimidine <=> ADP + 4-Amino-2-methyl-5-(phosphooxymethyl)pyrimidine (R03471, EC 2.7.1.49). Catalysed by hydroxymethylpyrimidine/phosphomethylpyrimidine kinase: thiD.
5-(2-Hydroxyethyl)-4-methylthiazole => 4-Methyl-5-(2-phosphooxyethyl)thiazole. ATP + 5-(2-Hydroxyethyl)-4-methylthiazole <=> ADP + 4-Methyl-5-(2-phosphooxyethyl)thiazole (R04448, EC 2.7.1.50). Catalysed by hydroxyethylthiazole kinase: thiM (FTX54_005290).
Enzyme N6-(dihydrolipoyl)lysine <=> Enzyme N6-(lipoyl)lysine. Enzyme N6-(dihydrolipoyl)lysine + NAD+ <=> Enzyme N6-(lipoyl)lysine + NADH + H+ (R07618, EC 1.8.1.4). Catalysed by dihydrolipoyl dehydrogenase: lpdA (FTX54_007490), lpdA (FTX54_009980).
L-Methionine => S-Adenosyl-L-methionine. Orthophosphate + Diphosphate + S-Adenosyl-L-methionine <=> ATP + L-Methionine + H2O (R00177, EC 2.5.1.6). Catalysed by S-adenosylmethionine synthetase: metK (FTX54_013260).
Nicotinate => Nicotinate D-ribonucleotide. Nicotinate D-ribonucleotide + Diphosphate + ADP + Orthophosphate <=> Nicotinate + 5-Phospho-alpha-D-ribose 1-diphosphate + ATP + H2O + H+ (R01724, EC 6.3.4.21). Catalysed by nicotinate phosphoribosyltransferase: FTX54_013005, FTX54_013850.
Cob(I)alamin => Cobamide coenzyme. ATP + Cob(I)alamin <=> Triphosphate + Cobamide coenzyme (R01492, EC 2.5.1.17). Catalysed by cob(I)alamin adenosyltransferase: FTX54_007835; cob(I)alamin adenosyltransferase: FTX54_003085.
L-Cysteine => [Enzyme]-S-sulfanylcysteine. [Enzyme]-cysteine + L-Cysteine <=> [Enzyme]-S-sulfanylcysteine + L-Alanine (R07460, EC 2.8.1.7). Catalysed by cysteine desulfurase: FTX54_006675, FTX54_012890.
Reduced FMN => Dimethylbenzimidazole. Reduced FMN + Oxygen <=> Dimethylbenzimidazole + D-Erythrose 4-phosphate + H2O (R09083, EC 1.13.11.79). Catalysed by 5,6-dimethylbenzimidazole synthase: bluB (FTX54_002395).
Octanoic acid => [Lipoyl-carrier protein E2]-N6-octanoyl-L-lysine. ATP + Octanoic acid + Lipoyl-carrier protein E2 <=> [Lipoyl-carrier protein E2]-N6-octanoyl-L-lysine + AMP + Diphosphate (R12429, EC 6.3.1.20). Catalysed by lipoate---protein ligase: FTX54_006785.
7,8-Dihydrobiopterin => Tetrahydrobiopterin. Tetrahydrobiopterin + NADP+ <=> 7,8-Dihydrobiopterin + NADPH + H+ (R11765, EC 1.5.1.3). Catalysed by dihydrofolate reductase: FTX54_013715.
THF-polyglutamate <=> THF-polyglutamate. ATP + THF-polyglutamate(n) + L-Glutamate <=> ADP + Orthophosphate + THF-polyglutamate(n+1) (R04241, EC 6.3.2.17). Catalysed by dihydrofolate synthase / folylpolyglutamate synthase: FTX54_012305.

[Modules complete in this genome]
Riboflavin biosynthesis, plants and bacteria, GTP => riboflavin/FMN/FAD (M00125)
Adenine ribonucleotide biosynthesis, IMP => ADP,ATP (M00049)
Pyrimidine ribonucleotide biosynthesis, UMP => UDP/UTP,CDP/CTP (M00052)
C1-unit interconversion, prokaryotes (M00140)
Pantothenate biosynthesis, valine/L-aspartate => pantothenate (M00119)
Coenzyme A biosynthesis, pantothenate => CoA (M00120)
Cobalamin biosynthesis, cobyrinate a,c-diamide => cobalamin (M00122)
Siroheme biosynthesis, glutamyl-tRNA => siroheme (M00846)
Lipoic acid biosynthesis, animals and bacteria, octanoyl-ACP => dihydrolipoyl-H => dihydrolipoyl-E2 (M00883)
Molybdenum cofactor biosynthesis, GTP => molybdenum cofactor (M00880)
Heme biosynthesis, bacteria, glutamyl-tRNA => coproporphyrin III => heme (M00926)
Pyridoxal phosphate biosynthesis, R5P + glyceraldehyde-3P + glutamine => pyridoxal-P (M00916)
